One subsystem of Path2Models BMID000000142473, a genome-scale metabolic model of Amycolatopsis mediterranei S699: 8 reactions and 11 genes.
The model assigns no subsystems; reactions are grouped by the KEGG pathway of their KEGG reaction, so a group may be only a fragment of its pathway. Arrows are two-way because the pipeline did not curate directions.

reaction | equation | compartment | EC | gene rule | PMID
cholest-4-en-3-one,NADH:oxygen oxidoreductase (26-hydroxylating) | H2O + 3-oxocholest-4-en-26-ol + NAD(+) <=> H(+) + NADH(2-) + dioxygen + cholest-4-en-3-one | intracellular | 1.14.13.141 | AMES_2524 | -
Cholesterol:oxygen oxidoreductase | cholesterol + dioxygen <=> hydrogen peroxide + cholest-4-en-3-one | intracellular | 1.1.3.6 | AMES_0773 or AMES_7394 | -
androsta-1,4-diene-3,17-dione,NADH:oxygen oxidoreductase (9alpha-hydroxylating) | H2O + 9alpha-hydroxyandrosta-1,4-diene-3,17-dione + NAD(+) <=> H(+) + NADH(2-) + androsta-1,4-diene-3,17-dione + dioxygen | intracellular | 1.14.13.142 | AMES_2489 or AMES_2491 | -
androstenedione:acceptor Delta1-oxidoreductase | androstenedione + an oxidized electron acceptor <=> AH2 + androsta-1,4-diene-3,17-dione | intracellular | 1.3.99.4 | AMES_2492 | -
3-Oxo-5alpha-steroid:(acceptor) delta4-oxidoreductase | 5alpha-androstane-3,17-dione + an oxidized electron acceptor <=> androstenedione + AH2 | intracellular | 1.3.99.5 | AMES_2493 | -
3-hydroxy-9,10-secoandrosta-1,3,5(10)-triene-9,17-dione,FMNH2:oxygen oxidoreductase | H(+) + H2O + 3,4-dihydroxy-9,10-secoandrosta-1,3,5(10)-triene-9,17-dione + flavin mononucleotide <=> FMNH2 + dioxygen + 3-hydroxy-9,10-secoandrosta-1,3,5(10)-triene-9,17-dione | intracellular | 1.14.14.12 | AMES_2494 or AMES_2497 | -
3,4-Dihydroxy-9,10-secoandrosta-1,3,5(10)-triene-9,17-dione:oxygen 4,5-oxidoreductase (decyclizing) | H(+) + 3-Hydroxy-5,9,17-trioxo-4,5:9,10-disecoandrosta-1(10),2-dien-4-oate <=> 3,4-dihydroxy-9,10-secoandrosta-1,3,5(10)-triene-9,17-dione + dioxygen | intracellular | 1.13.11.25 | AMES_2496 | -
4,5:9,10-diseco-3-hydroxy-5,9,17-trioxoandrosta-1(10),2-diene-4-oate hydrolase ( (2Z,4Z)-2-hydroxyhexa-2,4-dienoate-forming) | H2O + 3-Hydroxy-5,9,17-trioxo-4,5:9,10-disecoandrosta-1(10),2-dien-4-oate <=> H(+) + 2-Hydroxy-cis-hex-2,4-dienoate + 9,17-dioxo-1,2,3,4,10,19-hexanorandrostan-5-oate | intracellular | 3.7.1.17 | AMES_2495 | -

Genes: AMES_0773, AMES_7394, AMES_2524, AMES_2494, AMES_2497, AMES_2496, AMES_2495, AMES_2492, AMES_2489, AMES_2491, AMES_2493

Subsystem: Steroid degradation